One subsystem of AGORA2 Lactobacillus reuteri lpuph, a genome-scale metabolic model of Lactobacillus reuteri lpuph, version 2.01: 4 reactions and 3 genes.
Reactions are grouped by the subsystem they have in other AGORA2 strains.

- Dimethylallyl diphosphate + Isopentenyl diphosphate => Geranyl diphosphate + Diphosphate in the cytoplasm. Dimethylallyltranstransferase (EC 2.5.1.1), encoded by unknown genes and ECQ_RS0108565 and unknown gene.
- Geranyl diphosphate + Isopentenyl diphosphate => Farnesyl diphosphate + Diphosphate in the cytoplasm. Geranyltranstransferase (EC 2.5.1.10), encoded by unknown genes and ECQ_RS0108565) or ECQ_RS0108565.
- Farnesyl diphosphate + Isopentenyl diphosphate => 2-trans,6-trans,10-trans-geranylgeranyl diphosphate(3-) + Diphosphate in the cytoplasm. Farnesyltranstransferase (EC 2.5.1.29), encoded by ECQ_RS0107150.
- Farnesyl diphosphate + Isopentenyl diphosphate => Diphosphate + trans,trans,cis-Geranylgeranyl diphosphate in the cytoplasm. Farnesyltranstransferase (Trans, Trans, Cis-Geranylgeranyl Diphosphate-Generating) (EC 2.5.1.-), encoded by ECQ_RS0109700.

Genes: ECQ_RS0108565, ECQ_RS0107150, ECQ_RS0109700

Subsystem: Cholesterol metabolism